SRR9274688.asm1 (Gibbons-Lab/2021_microbiome_course_data): Transport, extracellular
Organism: an organism or community that the file does not name
38 reactions and 31 genes.
The model file names no subsystems; reactions are grouped by the subsystem or pathway that their identifiers have in BiGG, VMH, KEGG or MetaCyc, so a group may be only a fragment of its pathway.

1. Acetaldehyde reversible transport (ACALDt)
   Acetaldehyde [extracellular space] <-> Acetaldehyde [cytosol]
   Genes: none (spontaneous)

2. L alanine reversible transport via proton symport (ALAt2r)
   L-Alanine [extracellular space] + H+ [extracellular space] -> L-Alanine [cytosol] + H+ [cytosol]
   Genes: k141_283_3

3. Alanine-Sodium symporter (ALAt4)
   L-Alanine [extracellular space] + Sodium [extracellular space] -> L-Alanine [cytosol] + Sodium [cytosol]
   Genes: k141_253_70 or k141_283_3

4. L-asparagine transport in via sodium symport (ASNt4)
   L-Asparagine [extracellular space] + Sodium [extracellular space] -> L-Asparagine [cytosol] + Sodium [cytosol]
   Genes: k141_253_70

5. CAATPS
   ATP [cytosol] + 2 Calcium [cytosol] + H2O [cytosol] -> ADP [cytosol] + 2 Calcium [extracellular space] + H+ [extracellular space] + Phosphate [cytosol]
   Genes: k141_248_31

6. CO2 transporter via diffusion (CO2t)
   CO2 [extracellular space] <-> CO2 [cytosol]
   Genes: none (spontaneous)

7. Deoxyribose transport via ABC system (DRIBabc)
   ATP [cytosol] + Deoxyribose [extracellular space] + H2O [cytosol] -> ADP [cytosol] + Deoxyribose [cytosol] + H+ [cytosol] + Phosphate [cytosol]
   Genes: k141_48_28

8. D lactate transport via proton symport (D_LACt2)
   H+ [extracellular space] + D-Lactate [extracellular space] -> H+ [cytosol] + D-Lactate [cytosol]
   Genes: k141_117_10

9. Iron  II  transport (FE2t)
   Fe2+ [extracellular space] -> Fe2+ [cytosol]
   Genes: k141_142_9 or k141_193_52 or k141_275_45 or k141_48_38

10. Glycoaldehydye reversible transport (GCALDt)
   Glycolaldehyde [extracellular space] <-> Glycolaldehyde [cytosol]

11. D-glucose transport in via proton symport (GLCt2)
   D-Glucose [extracellular space] + H+ [extracellular space] -> D-Glucose [cytosol] + H+ [cytosol]
   Genes: k141_190_2 or k141_33_37

12. Glyceraldehyde facilitated diffusion (GLYALDt)
   D-Glyceraldehyde [extracellular space] <-> D-Glyceraldehyde [cytosol]
   Genes: k141_275_30

13. Glycolate transport via proton symport, reversible (GLYCLTt2r)
   Glycolate [extracellular space] + H+ [extracellular space] -> Glycolate [cytosol] + H+ [cytosol]
   Genes: k141_117_10

14. Glycerol transport via channel (GLYCt)
   Glycerol [cytosol] <-> Glycerol [extracellular space]
   Genes: k141_275_30

15. Glycine reversible transport via proton symport (GLYt2r)
   Glycine [extracellular space] + H+ [extracellular space] -> Glycine [cytosol] + H+ [cytosol]
   Genes: k141_283_3

16. Glycine transport via sodium symport (GLYt4)
   Glycine [extracellular space] + Sodium [extracellular space] -> Glycine [cytosol] + Sodium [cytosol]
   Genes: k141_253_70

17. Guanine transport (GUAt)
   Guanine [extracellular space] <-> Guanine [cytosol]
   Genes: k141_245_2

18. H2O transport via diffusion (H2Ot)
   H2O [extracellular space] <-> H2O [cytosol]
   Genes: k141_196_77 or k141_275_30 or k141_33_37 (can also be spontaneous)

19. HMR 9638 (HMR_9638)
   4-Aminobutanal [cytosol] <-> 4-Aminobutanal [extracellular space]

20. Potassium reversible transport  via proton symport (Kt2r)
   H+ [extracellular space] + Potassium [extracellular space] -> H+ [cytosol] + Potassium [cytosol]
   Genes: k141_151_7 or (k141_137_30 and k141_151_7)

21. Lactose transport via proton symport (LCTSt)
   H+ [extracellular space] + Lactose [extracellular space] -> H+ [cytosol] + Lactose [cytosol]

22. L lactate reversible transport via proton symport (L_LACt2r)
   H+ [extracellular space] + L-Lactate [extracellular space] -> H+ [cytosol] + L-Lactate [cytosol]
   Genes: k141_117_10

23. D mannose transport in via proton symport (MANt2)
   H+ [extracellular space] + D-Mannose [extracellular space] -> H+ [cytosol] + D-Mannose [cytosol]
   Genes: k141_101_4

24. Sodium transport (uniport) (NAt)
   Sodium [extracellular space] -> Sodium [cytosol]
   Genes: k141_33_37 or k141_33_48

25. Sodium proton antiporter  HNA is 11 (NAt3_1)
   H+ [extracellular space] + Sodium [cytosol] -> H+ [cytosol] + Sodium [extracellular space]
   Genes: k141_111_16 or k141_15_14 or k141_191_13 or k141_192_11

26. Ammonia reversible transport (NH4t)
   Ammonium [extracellular space] <-> Ammonium [cytosol]
   Genes: k141_137_25

27. NO transport (diffusion) (NOt)
   Nitric oxide [extracellular space] <-> Nitric oxide [cytosol]

28. Octadecenoate  n C181  transport in via uniport (OCDCEAt)
   Octadecenoate (n-C18:1) [extracellular space] <-> Octadecenoate (n-C18:1) [cytosol]

29. Heme transport (PHEMEt)
   Protoheme [extracellular space] <-> Protoheme [cytosol]

30. Phosphate reversible transport via symport (PIt2r)
   H+ [extracellular space] + Phosphate [extracellular space] -> H+ [cytosol] + Phosphate [cytosol]
   Genes: k141_148_6 or k141_151_39

31. L proline reversible transport via proton symport (PROt2r)
   H+ [extracellular space] + L-Proline [extracellular space] -> H+ [cytosol] + L-Proline [cytosol]
   Genes: k141_105_8

32. Na+/Proline-L symporter (PROt4)
   Sodium [extracellular space] + L-Proline [extracellular space] -> Sodium [cytosol] + L-Proline [cytosol]
   Genes: k141_33_48

33. Spermidine transport in via proton antiport (SPMDt3i)
   H+ [extracellular space] + Spermidine [cytosol] -> H+ [cytosol] + Spermidine [extracellular space]

34. Succinate transport via proton symport (SUCCt2r)
   H+ [extracellular space] + Succinate [extracellular space] -> H+ [cytosol] + Succinate [cytosol]
   Genes: k141_57_10

35. Thymine reversible transport via facilated diffusion (THYMt)
   Thymine [extracellular space] <-> Thymine [cytosol]
   Genes: k141_245_2

36. Uracil transport via facilated diffusion (URAt)
   Uracil [extracellular space] <-> Uracil [cytosol]
   Genes: k141_206_42 or k141_245_2

37. Urea transport via facilitate diffusion (UREAt)
   Urea [extracellular space] <-> Urea [cytosol]
   Genes: k141_195_119 or k141_275_30 or k141_33_37 or k141_33_48

38. D xylose reversible transport (XYLt)
   D-Xylose [extracellular space] <-> D-Xylose [cytosol]
   Genes: k141_268_2 or k141_34_25